Pentose and glucuronate interconversions in Cupriavidus gilardii
Subsystem of 82541.19 (emmamglass/ProbioticsAndWomensHealth), a genome-scale metabolic model of Cupriavidus gilardii. It holds 7 reactions and 20 genes.
The model file names no subsystems; reactions are grouped by the subsystem or pathway that their identifiers have in BiGG, VMH, KEGG or MetaCyc, so a group may be only a fragment of its pathway.
Identifiers like nst:Nstercoris_00363 are KEGG genes, often of other species, which seem to stand in for this genome's matching genes.

- UTP + Glucose-1-phosphate ⇌ UDP-glucose + PPi in the cytosol. GALU (EC 2.7.7.9), encoded by nst:Nstercoris_00363 or cgd:CR3_1980.
- 2,5-Dioxopentanoate + H2O + NADP ⇌ NADPH + 2-Oxoglutarate + 2 H+ in the cytosol. 2,5-dioxopentanoate:NADP+ 5-oxidoreductase (EC 1.2.1.26, 1.2.1.3), encoded by cgd:CR3_2485 or cgd:CR3_3976 or sld:T261_0279 or cgd:CR3_1990 or hlr:HALLA_04455 or cgd:CR3_0768 or cgd:CR3_4330 or cgd:CR3_1231 or ctt:CtCNB1_3907.
- D-Mannonate → H2O + 2-keto-3-deoxygluconate in the cytosol. D-mannonate hydro-lyase (EC 4.2.1.8), encoded by sgl:SG1838.
- NAD + 2-keto-3-deoxygluconate ⇌ 2,5-Diketo-3-deoxy-D-gluconate + NADH + H+ in the cytosol. 2-Dehydro-3-deoxy-D-gluconate:NAD+ 5-oxidoreductase (EC 1.1.1.125, 1.1.1.127), encoded by suam:BOO69_14475 or syb:TZ53_04115 or vpe:Varpa_1318 or blin:BLSMQ_0554.
- D-Xylonate → 2-Dehydro-3-deoxy-D-xylonate + H2O in the cytosol. D-Xylonate hydro-lyase (EC 4.2.1.82), encoded by cgd:CR3_3858.
- 2-Dehydro-3-deoxy-D-xylonate ⇌ Pyruvate + Glycolaldehyde in the cytosol. 2-Dehydro-3-Deoxy-D-Pentonate Glycolaldehyde-Lyase (Pyruvate-Forming) (EC 4.1.2.28), encoded by csta:CSTAT_07550.
- D-Altronate → H2O + 2-keto-3-deoxygluconate in the cytosol. D-Altronate Hydro-Lyase (2-Dehydro-3-Deoxy-D-Gluconate-Forming) (EC 4.2.1.7), encoded by cgd:CR3_1662 or cgd:CR3_3595.

Genes: nst:Nstercoris_00363, cgd:CR3_1980, cgd:CR3_2485, cgd:CR3_3976, sld:T261_0279, cgd:CR3_1990, hlr:HALLA_04455, cgd:CR3_0768, cgd:CR3_4330, cgd:CR3_1231, ctt:CtCNB1_3907, suam:BOO69_14475, syb:TZ53_04115, vpe:Varpa_1318, blin:BLSMQ_0554, sgl:SG1838, cgd:CR3_3858, csta:CSTAT_07550, cgd:CR3_1662, cgd:CR3_3595